Cacetobut_824Reg_lcts (ErlonMendes/Engenharia-Quimica-MATLAB): Sulfur metabolism
Organism: Clostridium acetobutylicum ATCC 824
5 reactions and 4 genes.

reaction | equation | compartment | EC | gene rule | PMID
SELADT: selenate adenylyltransferase | ATP + H+ + Selenate <=> Diphosphate + Adenylylselenate | cytosol | 2.7.7.4 | CAC0109 and CAC0110 | -
ADSELK: adenylyl-selenate kinase | ATP + Adenylylselenate => ADP + H+ + 3'-Phosphoadenylylselenate | cytosol | 2.7.1.25 | CAC0103 | -
SADT: sulfate adenylyltransferase | ATP + H+ + Sulfate => Diphosphate + Adenosine 5'-phosphosulfate | cytosol | 2.7.7.4 | CAC0109 and CAC0110 | -
ADSK: adenylyl-sulfate kinase | ATP + Adenosine 5'-phosphosulfate <=> ADP + H+ + 3'-Phosphoadenylyl sulfate | cytosol | 2.7.1.25 | CAC0103 | -
APSPT: adenosine 5'-phosphosulfate reductase; | Adenosine 5'-phosphosulfate + Reduced thioredoxin <=> 2 H+ + Oxidized thioredoxin + AMP + Sulfite | cytosol | - | CAC0104 | -

Genes: CAC0103, CAC0109, CAC0110, CAC0104